Pathway: Vancomycin resistance - Escherichia coli KO11FL
KEGG pathway ekf01502
Organism: Escherichia coli KO11FL (Prokaryotes > Bacteria > Enterobacteria > Escherichia)
The steps and any description are KEGG's general ones. This genome's genes are matched to them by orthology.
Class: Human Diseases > Drug resistance: antimicrobial

Vancomycin (VCM) is a glycopeptide antibiotic agent that inhibits the synthesis of peptidolgycan in the production of bacterial cell walls. It is active in most Gram-positive bacteria and acts by binding to the D-Ala-D-Ala C-terminus of pentapeptide, thus blocking the addition of subunits to the peptidoglycan backbone. The resistance to VCM was first described among enterococci in the late 1980s in Europe. Subsequently, vancomycin-resistant enteococci (VRE) have been observed in many countries. The genes encoding resistance are carried on plasmids that can tranfer themselves from cell to cell and on tranponsons that can jump from plamids to the chromosome. Up to now, at least six resistance operon types are characterized, namely VanA, VanB, VanC, VanD, VanE and VanG. The VanA and VanB operons are detected on plasmids or in the chromosome, whereas the rest are found in the chromosome. In addition, Streptomyces, which is non-pathogenic, non-glycopeptide-producing actinomycete, also shows high-level resistance to VCM. In Streptomyces, novel genes (vanK and vanJ) are characterized with no counterparts found in the resistance clusters of pathogenic bacteria. The expression of vancomycin resistance pathway is induced by the VanS-VanR two component system, and D-Ala-D-Lac or D-Ala-D-Ser dipsipeptides are formed in place of D-Ala-D-Ala dipeptide. Thus, VCM cannot bind to pentadepsipeptide[D-Lac] or pentadepsipeptide[D-Ser]. The D-Ala-D-Lac variation shows high levels of resistance to VCM, especially in VanA type, wheras the D-Ala-D-Ser variation shows low levels of resistance. The modified pepidoglycan can interact with cross-linking enzymes (PBPs), thus cell wall is successfully formed.

## Genes
ddlB (KO11_00445): D-alanine--D-alanine ligase [K01921; EC 6.3.2.4]
ddlA (KO11_21710): D-alanyl-alanine synthetase A [K01921; EC 6.3.2.4]
alr (KO11_02100): alanine racemase [K01775; EC 5.1.1.1]
dadX (KO11_16875): alanine racemase [K01775; EC 5.1.1.1]
murF (KO11_00415): UDP-N-acetylmuramoyl-tripeptide--D-alanyl-D-alanine ligase [K01929; EC 6.3.2.10]
mraY (KO11_00420): phospho-N-acetylmuramoyl-pentapeptide-transferase [K01000; EC 2.7.8.13]
murG (KO11_00435): undecaprenyldiphospho-muramoylpentapeptide beta-N-acetylglucosaminyltransferase [K02563; EC 2.4.1.227]
